One subsystem of MegaModel for ASV10593 from 2 GCFs (ModelSEED/ProjectNotebooks), a genome-scale metabolic model of an organism or community that the file does not name: 9 reactions and 5 genes.
The model file names no subsystems; reactions are grouped by the subsystem or pathway that their identifiers have in BiGG, VMH, KEGG or MetaCyc, so a group may be only a fragment of its pathway.

1. Acetyl Coenzyme A C-Acetyltransferase, EC 2.3.1.9
   2 Acetyl-CoA ⇌ Acetoacetyl-CoA + CoA  (cytosol)
   Genes: Y15_RS0104030 or Y15_RS0108980 or Y15_RS0108980 or Y15_RS0104030 or WP_016898005.1 or WP_016897106.1
   Rhea 21039; KEGG R00238; MetaNetX MNXR95194

2. acetyl-CoA C-acyltransferase (butanoyl-CoA) (r), EC 2.3.1.16
   Butanoyl-CoA + Acetyl-CoA ⇌ 3-Oxohexanoyl-CoA + CoA  (cytosol)
   Genes: Y15_RS0104030 or Y15_RS0108980 or Y15_RS0108980 or WP_016897106.1 or WP_016898005.1 or Y15_RS0104030
   MetaNetX MNXR343

3. acetyl-CoA C-acyltransferase (hexanoyl-CoA) (r), EC 2.3.1.16
   Hexanoyl-CoA (n-C6:0CoA) + Acetyl-CoA ⇌ 3-Oxooctanoyl-CoA + CoA  (cytosol)
   Genes: Y15_RS0108980 or Y15_RS0104030
   MetaNetX MNXR344

4. acetyl-CoA C-acyltransferase (octanoyl-CoA) (r), EC 2.3.1.16
   Octanoyl-CoA (n-C8:0CoA) + Acetyl-CoA ⇌ 3-Oxodecanoyl-CoA + CoA  (cytosol)
   Genes: Y15_RS0104030 or Y15_RS0108980
   MetaNetX MNXR345

5. acetyl-CoA C-acyltransferase (decanoyl-CoA) (r), EC 2.3.1.16
   Decanoyl-CoA (n-C10:0CoA) + Acetyl-CoA ⇌ 3-Oxododecanoyl-CoA + CoA  (cytosol)
   Genes: Y15_RS0108980 or Y15_RS0104030
   MetaNetX MNXR346

6. acetyl-CoA C-acyltransferase (dodecanoyl-CoA) (r), EC 2.3.1.16
   Dodecanoyl-CoA (n-C12:0CoA) + Acetyl-CoA ⇌ 3-Oxotetradecanoyl-CoA + CoA  (cytosol)
   Genes: Y15_RS0108980 or Y15_RS0104030
   MetaNetX MNXR347

7. acetyl-CoA C-acyltransferase (tetradecanoyl-CoA) (r), EC 2.3.1.16
   Tetradecanoyl-CoA (n-C14:0CoA) + Acetyl-CoA ⇌ 3-oxopalmitoyl-CoA(4-) + CoA  (cytosol)
   Genes: Y15_RS0108980 or Y15_RS0104030
   MetaNetX MNXR348

8. Acetyl Coenzyme A Acp Transacylase, EC 2.3.1.38
   acyl carrier protein + Acetyl-CoA ⇌ Acetyl-ACP + CoA  (cytosol)
   Genes: Y15_RS0105745 and unknown gene
   MetaNetX MNXR35617

9. beta-ketoacyl-ACP synthase, EC 2.3.1.41
   Acetyl-ACP + H+ + Malonyl-[acyl-carrier protein] → acyl carrier protein + Acetoacetyl-ACP + CO2  (cytosol)
   Genes: unknown gene and Y15_RS0105745
   MetaNetX MNXR83172

Genes: Y15_RS0104030, Y15_RS0108980, WP_016898005.1, WP_016897106.1, Y15_RS0105745

Subsystem: Membrane Lipid Metabolism